A KEGG organism pathway
Organism: Streptomyces sp. S6 (Prokaryotes > Bacteria > Actinomycetota > Streptomyces)
Derived from the reference map by orthology, which does not show that the pathway is active here.

Reaction sequence 1 (genes listed for only part of it):
1) 5-Phospho-alpha-D-ribose 1-diphosphate <=> 1-(5-Phospho-D-ribosyl)-ATP. 1-(5-Phospho-D-ribosyl)-ATP + Diphosphate <=> ATP + 5-Phospho-alpha-D-ribose 1-diphosphate (R01071, EC 2.4.2.17). Catalysed by ATP phosphoribosyltransferase: EQG64_03795.
2) 1-(5-Phospho-D-ribosyl)-ATP => Phosphoribosyl-AMP. 1-(5-Phospho-D-ribosyl)-ATP + H2O <=> Phosphoribosyl-AMP + Diphosphate (R04035, EC 3.6.1.31). Catalysed by phosphoribosyl-ATP pyrophosphohydrolase: EQG64_03800.
3) Phosphoribosyl-AMP => 5-(5-Phospho-D-ribosylaminoformimino)-1-(5-phosphoribosyl)-imidazole-4-carboxamide. Phosphoribosyl-AMP + H2O <=> 5-(5-Phospho-D-ribosylaminoformimino)-1-(5-phosphoribosyl)-imidazole-4-carboxamide (R04037, EC 3.5.4.19). Catalysed by phosphoribosyl-AMP cyclohydrolase: hisI (EQG64_06965).
4) 5-(5-Phospho-D-ribosylaminoformimino)-1-(5-phosphoribosyl)-imidazole-4-carboxamide <=> N-(5'-Phospho-D-1'-ribulosylformimino)-5-amino-1-(5''-phospho-D-ribosyl)-4-imidazolecarboxamide (R04640, EC 5.3.1.16). Catalysed by phosphoribosyl isomerase A: priA (EQG64_07005).
5) N-(5'-Phospho-D-1'-ribulosylformimino)-5-amino-1-(5''-phospho-D-ribosyl)-4-imidazolecarboxamide => D-erythro-1-(Imidazol-4-yl)glycerol 3-phosphate. N-(5'-Phospho-D-1'-ribulosylformimino)-5-amino-1-(5''-phospho-D-ribosyl)-4-imidazolecarboxamide + L-Glutamine <=> D-erythro-1-(Imidazol-4-yl)glycerol 3-phosphate + 1-(5'-Phosphoribosyl)-5-amino-4-imidazolecarboxamide + L-Glutamate (R04558, EC 4.3.2.10). Catalysed by imidazole glycerol-phosphate synthase subunit HisF: hisF (EQG64_06995); imidazole glycerol-phosphate synthase subunit HisH: hisH (EQG64_07010).
6) D-erythro-1-(Imidazol-4-yl)glycerol 3-phosphate => 3-(Imidazol-4-yl)-2-oxopropyl phosphate. D-erythro-1-(Imidazol-4-yl)glycerol 3-phosphate <=> 3-(Imidazol-4-yl)-2-oxopropyl phosphate + H2O (R03457, EC 4.2.1.19). Catalysed by imidazoleglycerol-phosphate dehydratase: hisB (EQG64_07015).
7) 3-(Imidazol-4-yl)-2-oxopropyl phosphate <=> L-Histidinol phosphate. L-Histidinol phosphate + 2-Oxoglutarate <=> 3-(Imidazol-4-yl)-2-oxopropyl phosphate + L-Glutamate (R03243, EC 2.6.1.9). Catalysed by histidinol-phosphate aminotransferase: EQG64_07020, hisC (EQG64_17440).
8) L-Histidinol phosphate => L-Histidinol. L-Histidinol phosphate + H2O <=> L-Histidinol + Orthophosphate (R03013, EC 3.1.3.15). Catalysed by histidinol-phosphatase: hisN (EQG64_24205).
9) L-Histidinol => L-Histidinal. Reaction R03012. No gene is listed for this step.
10) L-Histidinal => L-Histidine. Reaction R01163. No gene is listed for this step.

Reaction sequence 2 (genes listed for only part of it):
1) L-Glutamate + L-Cysteine => gamma-L-Glutamyl-L-cysteine. Reaction R00894. No gene is listed for this step.
2) New starting compound: L-Histidine => Hercynine. L-Histidine + 3 S-Adenosyl-L-methionine + H+ <=> Hercynine + 3 S-Adenosyl-L-homocysteine (R01169, EC 2.1.1.44). Catalysed by L-histidine Nalpha-methyltransferase: egtD (EQG64_32490).
3) gamma-L-Glutamyl-L-cysteine + Hercynine => gamma-L-Glutamyl-S-(hercyn-2-yl)-L-cysteine S-oxide. Hercynine + gamma-L-Glutamyl-L-cysteine + Oxygen <=> gamma-L-Glutamyl-S-(hercyn-2-yl)-L-cysteine S-oxide + H2O (R11013, EC 1.14.99.50). Catalysed by gamma-glutamyl hercynylcysteine S-oxide synthase: EQG64_32500.
4) gamma-L-Glutamyl-S-(hercyn-2-yl)-L-cysteine S-oxide => S-(Hercyn-2-yl)-L-cysteine S-oxide. gamma-L-Glutamyl-S-(hercyn-2-yl)-L-cysteine S-oxide + H2O <=> S-(Hercyn-2-yl)-L-cysteine S-oxide + L-Glutamate (R11021, EC 3.5.1.118). Catalysed by gamma-glutamyl hercynylcysteine S-oxide hydrolase: egtC (EQG64_32495).
5) S-(Hercyn-2-yl)-L-cysteine S-oxide => Ergothioneine. Reaction R11023. No gene is listed for this step.

Further reactions:
- Urocanate => 4-Imidazolone-5-propanoate. 4-Imidazolone-5-propanoate <=> Urocanate + H2O (R02914, EC 4.2.1.49). Catalysed by urocanate hydratase: EQG64_12490.
- 4-Imidazolone-5-propanoate => N-Formimino-L-glutamate. 4-Imidazolone-5-propanoate + H2O <=> N-Formimino-L-glutamate (R02288, EC 3.5.2.7). Catalysed by imidazolonepropionase: EQG64_12470.
- Imidazole-4-acetaldehyde => Imidazole-4-acetate. Imidazole-4-acetaldehyde + NAD+ + H2O <=> Imidazole-4-acetate + NADH + H+ (R04065, EC 1.2.1.3). Catalysed by aldehyde dehydrogenase (NAD+): EQG64_03870, EQG64_08515.

The pathway described above: Histidine metabolism - Streptomyces sp. S6
KEGG pathway stry00340
Class: Metabolism > Amino acid metabolism
